SRR9205559.asm1 (Gibbons-Lab/2021_microbiome_course_data): Reactions with no subsystem
Organism: an organism or community that the file does not name
45 reactions and 35 genes.

1. Aryl alcohol dehydrogenase (AALDH)
   NADH + Phenylacetaldehyde ⇌ NAD+ + Phenylethyl alcohol  (cytosol)
   Genes: k141_85_237

2. Phosphoadenylyl selenate reductase  thioredoxin (ADSELR)
   3'-Phosphoadenylylselenate + Reduced thioredoxin → 2 H+ + Adenosine 3',5'-bisphosphate + Selenite + Oxidized thioredoxin  (cytosol)
   Genes: k141_21_47 or k141_93_120

3. Phosphomethylpyrimidine synthase (AHMMPS2)
   5-amino-1-(5-phospho-D-ribosyl)imidazole + S-Adenosyl-L-methionine → 4-Amino-2-methyl-5-phosphomethylpyrimidine + Carbon monoxide + 5'-Deoxyadenosine + Formate + H+ + L-Methionine  (cytosol)
   Genes: k141_77_261

4. 4-amino-5-hydroxymethyl-2-methylpyrimidine 5-phosphotransferase (ATP) (AHMMPDPT)
   4-Amino-2-methyl-5-phosphomethylpyrimidine + ATP → 2-Methyl-4-amino-5-hydroxymethylpyrimidine diphosphate + ADP + H+  (cytosol)

5. Biomass reaction (Growth)
   0.000223 10-Formyltetrahydrofolate + 0.513689 L-Alanine + 0.000223 S-Adenosyl-L-methionine + 0.295792 L-Arginine + 0.241055 L-Asparagine + 0.241055 L-Aspartate + 54.1248 ATP + 0.005205 Calcium + 0.005205 Chloride + 0.000576 CoA + 0.0001 Co2+ + 0.133508 CTP + 0.000709 Copper + 0.09158 L-Cysteine + 0.026166 DATP + 0.027017 DCTP + 0.027017 DGTP + 0.026166 DTTP + 0.000223 FAD + 0.006715 Fe2+ + 0.007808 Iron (Fe3+) + 0.26316 L-Glutamine + 0.26316 L-Glutamate + 0.612638 Glycine + 0.215096 GTP + 48.6015 H2O + 0.094738 L-Histidine + 0.290529 L-Isoleucine + 0.195193 Potassium + 0.450531 L-Leucine + 0.343161 L-Lysine + 0.153686 L-Methionine + 0.008675 Magnesium + 0.000223 5,10-Methylenetetrahydrofolate + 0.000691 Manganese + 0.0001 Menaquinol 8 + 0.001831 NAD+ + 0.000447 NADP+ + 0.185265 L-Phenylalanine + 0.221055 L-Proline + 0.000223 Pyridoxal 5'-phosphate + 0.000223 Riboflavin C17H20N4O6 + 0.215792 L-Serine + 0.004338 Sulfate + 0.000223 5,6,7,8-Tetrahydrofolate + 0.000223 Thiamine diphosphate + 0.253687 L-Threonine + 0.056843 L-Tryptophan + 0.137896 L-Tyrosine + 0.1 Undecaprenyl-diphospho-N-acetylmuramoyl-(N-acetylglucosamine)-L-ala-D-glu-meso-2,6-diaminopimeloyl-D-ala-D-ala + 0.144104 UTP + 0.423162 L-Valine + 0.000341 Zinc → 53.95 ADP + 53.95 H+ + 53.9457 Phosphate + 0.773903 Diphosphate  (cytosol)

6. Anthranilate synthase (NH3) (ANSN)
   Chorismate + Ammonia → Anthranilate + H2O + Pyruvate  (cytosol)
   Genes: k141_77_86 and k141_77_87

7. Pyruvate acetaldehydetransferase (decarboxylating) (ACLSa_1)
   2 H+ + Pyruvate + Thiamine diphosphate → 2-(alpha-Hydroxyethyl)thiamine diphosphate + CO2  (cytosol)
   Genes: k141_59_143 and k141_97_13

8. 2-aceto-2-hydroxybutanoate synthase (ACHBS2)
   2-(alpha-Hydroxyethyl)thiamine diphosphate + 2-Oxobutanoate → (S)-2-Aceto-2-hydroxybutanoate + H+ + Thiamine diphosphate  (cytosol)
   Genes: k141_59_143 and k141_97_13

9. PDC
   2-(alpha-Hydroxyethyl)thiamine diphosphate ⇌ Acetaldehyde + Thiamine diphosphate  (cytosol)

10. Acetolactate synthase (ACLSb_1)
   2-(alpha-Hydroxyethyl)thiamine diphosphate + Pyruvate → (S)-2-Acetolactate + H+ + Thiamine diphosphate  (cytosol)
   Genes: k141_59_143 and k141_97_13

11. L-alanine dehydrogenase (ALAD_L2)
   2 H+ + NADH + Ammonia + Pyruvate → L-Alanine + H2O + NAD+  (cytosol)
   Genes: k141_28_14

12. L-aspartate oxidase (deaminating; oxaloacetate) (ASPO5_2)
   L-Aspartate + H2O + O2 → Hydrogen peroxide + H+ + Ammonia + Oxaloacetate  (cytosol)
   Genes: k141_95_89

13. Catalase  periplasm (CATpp)
   2 Hydrogen peroxide → 2 H2O + O2  (periplasm)
   Genes: k141_59_56

14. CTP synthase (NH3) (CTPS1_2)
   ATP + Ammonia + UTP → ADP + CTP + H+ + Phosphate  (cytosol)
   Genes: k141_77_185

15. FGFT
   N2-Formyl-N1-(5-phospho-D-ribosyl)glycinamide + 2 H+ + 5,6,7,8-Tetrahydrofolate → N1-(5-Phospho-D-ribosyl)glycinamide + H2O + 5,10-Methenyltetrahydrofolate  (cytosol)
   Genes: k141_77_319 or k141_85_12

16. Flavodoxin reductase (NADPH) (FLDR), EC 1.19.1.1
   Flavodoxin (oxidized) - obsolete + H+ + NADPH → Flavodoxin (reduced) - obsolete + NADP+  (cytosol)
   Genes: k141_24_28 or k141_77_71

17. Aldose 1 epimerase (GALM)
   D-Galactose ⇌ Alpha D galactose  (cytosol)
   Genes: k141_49_26

18. Galactokinase (GALK2)
   Alpha D galactose + ATP → ADP + Alpha-D-Galactose 1-phosphate + H+  (cytosol)
   Genes: k141_49_24

19. Glutamine synthetase (GLNS_1)
   ATP + L-Glutamate + Ammonia → ADP + L-Glutamine + Phosphate  (cytosol)
   Genes: k141_42_157 or k141_77_99

20. Glutamyl tRNA synthetase (GLUTRS_2)
   ATP + L-Glutamate + TRNA (Glu) → AMP + L-Glutamyl-tRNA(Glu) + Diphosphate  (cytosol)
   Genes: k141_30_10

21. Histidinol dehydrogenase (HISTDa_1)
   L-Histidinol + NAD+ → 2 H+ + L-Histidinal + NADH  (cytosol)
   Genes: k141_21_29

22. Histidinal dehydrogenase (HISTDb_1)
   H2O + L-Histidinal + NAD+ → H+ + L-Histidine + NADH  (cytosol)
   Genes: k141_21_29

23. Hydroxymethylbilane synthase (HMBS_1)
   H2O + 4 Porphobilinogen → 4 H+ + Hydroxymethylbilane + 4 Ammonia  (cytosol)

24. 2C-methyl-D-erythritol 2,4 cyclodiphosphate dehydratase (FRDX) (MECDPDH3_syn)
   2-C-methyl-D-erythritol 2,4-cyclodiphosphate + 2 Reduced ferredoxin + H+ → 2 Oxidized ferredoxin + 1-hydroxy-2-methyl-2-(E)-butenyl 4-diphosphate + H2O  (cytosol)
   Genes: k141_115_78

25. NADH peroxidase (NADHPO), EC 1.11.1.1
   Hydrogen peroxide + H+ + NADH → 2 H2O + NAD+  (cytosol)
   Genes: k141_115_52 or (k141_7_126 and k141_7_127)

26. NADH oxidase (NOX), EC 1.6.3.1, 1.6.3.3
   H+ + NADH + O2 → Hydrogen peroxide + NAD+  (cytosol)
   Genes: k141_115_52 or k141_4_308

27. Naphthoate synthase a (NPHSa)
   H+ + O-Succinylbenzoyl-CoA → 1,4-Dihydroxy-2-naphthoyl-CoA + H2O  (cytosol)
   Genes: k141_11_39

28. Naphthoate synthase b (NPHSb)
   1,4-Dihydroxy-2-naphthoyl-CoA + H2O → CoA + 1,4-Dihydroxy-2-naphthoate + H+  (cytosol)

29. Pyrodoxine-5-phosphate synthase a (PDX5PSa)
   NAD+ + O-Phospho-4-hydroxy-L-threonine → 2-Amino-3-oxo-4-phosphonooxybutyrate + H+ + NADH  (cytosol)
   Genes: k141_87_69

30. Pyrodoxine-5-phosphate synthase b (PDX5PSb)
   2-Amino-3-oxo-4-phosphonooxybutyrate + H+ → 3-Amino-2-oxopropyl phosphate + CO2  (cytosol)

31. Pyrodoxine-5-phosphate synthase c (PDX5PSc)
   3-Amino-2-oxopropyl phosphate + 1-deoxy-D-xylulose 5-phosphate ⇌ 2 H2O + H+ + Pyridoxine 5'-phosphate + Phosphate  (cytosol)
   Genes: k141_4_83

32. Prenyl transferase (PREN)
   Farnesyl diphosphate + 4 Isopentenyl diphosphate → All-trans-Heptaprenyl diphosphate + 4 Diphosphate  (cytosol)
   Genes: k141_95_178

33. Tryptophan synthase (TRPS3_1)
   C'-(3-Indolyl)-glycerol 3-phosphate → Glyceraldehyde 3-phosphate + Indole  (cytosol)
   Genes: k141_77_82 and k141_77_88

34. Tryptophan synthase (TRPS2_1)
   Indole + L-Serine ⇌ H2O + L-Tryptophan  (cytosol)
   Genes: k141_77_82 and k141_77_88

35. Aromatic amino acid aminotransferase phenylalanine (araphe3)
   Indolepyruvate + L-Phenylalanine ⇌ Phenylpyruvate + L-Tryptophan  (cytosol)
   Genes: k141_89_6

36. Aromatic amino acid aminotransferase phenylalanine (araphe1)
   4-Methyl-2-oxopentanoate + L-Phenylalanine ⇌ L-Leucine + Phenylpyruvate  (cytosol)
   Genes: k141_89_6

37. Aromatic amino acid aminotransferase tryptophan (aratry1)
   4-Methyl-2-oxopentanoate + L-Tryptophan ⇌ Indolepyruvate + L-Leucine  (cytosol)
   Genes: k141_89_6

38. Aromatic amino acid aminotransferase tryptophan (aratry2)
   (S)-3-Methyl-2-oxopentanoate + L-Tryptophan ⇌ L-Isoleucine + Indolepyruvate  (cytosol)
   Genes: k141_89_6

39. Aromatic amino acid aminotransferase phenylalanine (araphe2)
   (S)-3-Methyl-2-oxopentanoate + L-Phenylalanine ⇌ L-Isoleucine + Phenylpyruvate  (cytosol)
   Genes: k141_89_6

40. Aromatic amino acid aminotransferase tyrosine (aratyr2)
   (S)-3-Methyl-2-oxopentanoate + L-Tyrosine ⇌ 3-(4-Hydroxyphenyl)pyruvate + L-Isoleucine  (cytosol)
   Genes: k141_89_6

41. Aromatic amino acid aminotransferase tyrosine (aratyr1)
   4-Methyl-2-oxopentanoate + L-Tyrosine ⇌ 3-(4-Hydroxyphenyl)pyruvate + L-Leucine  (cytosol)
   Genes: k141_89_6

42. Aromatic amino acid aminotransferase tyrosine (aratyr3)
   Phenylpyruvate + L-Tyrosine ⇌ 3-(4-Hydroxyphenyl)pyruvate + L-Phenylalanine  (cytosol)
   Genes: k141_89_6

43. Aromatic amino acid aminotransferase tyrosine (aratyr4)
   Indolepyruvate + L-Tyrosine ⇌ 3-(4-Hydroxyphenyl)pyruvate + L-Tryptophan  (cytosol)
   Genes: k141_89_6

44. Glycine oxidoreductase (NADH) (GOR1)
   Glyoxylate + 2 H+ + NADH + Ammonia → Glycine + H2O + NAD+  (cytosol)
   Genes: k141_28_14

45. Glycine oxidase (GOX)
   Glycine + H2O + O2 → Glyoxylate + Hydrogen peroxide + H+ + Ammonia  (cytosol)
   Genes: k141_77_262

Genes: k141_85_237, k141_59_143, k141_97_13, k141_21_47, k141_93_120, k141_77_261, k141_28_14, k141_77_86, k141_77_87, k141_95_89, k141_59_56, k141_77_185, k141_77_319, k141_85_12, k141_24_28, k141_77_71, k141_49_24, k141_49_26, k141_42_157, k141_77_99, k141_30_10, k141_77_262, k141_21_29, k141_115_78, k141_115_52, k141_7_126, k141_7_127, k141_4_308, k141_11_39, k141_87_69, k141_4_83, k141_95_178, k141_77_82, k141_77_88, k141_89_6